# De Novo Triacylglycerol Biosynthesis TG(8:0/13:0/i-18:0) (SMP0110094, PW111137)

Organism: Bos taurus
Category: Metabolic

## Summary
A triglyceride (TG, triacylglycerol, TAG, or triacylglyceride) is an ester derived from glycerol and three fatty acids. Triglycerides are the main constituents of body fat in humans and other animals, as well as vegetable fat. They are also present in the blood to enable the bidirectional transference of adipose fat and blood glucose from the liver, and are a major component of human skin oils (Wikipedia). De novo biosynthesis of triglycerides is also known as the phosphatidic acid pathway, and it is mainly associated with the liver and adipose tissue. All membrane-localized enzymes are coloured dark green in the image. First, dihydroxyacetone phosphate (or glycerone phosphate) from glycolysis is used by the cytosolic enzyme glycerol-3-phosphate dehydrogenase [NAD(+)] to synthesize sn-glycerol 3-phosphate. Second, the mitochondrial outer membrane enzyme glycerol-3-phosphate acyltransferase esterifies an acyl-group to the sn-1 position of sn-glycerol 3-phosphate to form 1-acyl-sn-glycerol 3-phosphate (lysophosphatidic acid or LPA). The next three steps are localized to the endoplasmic reticulum membrane. The enzyme 1-acyl-sn-glycerol-3-phosphate acyltransferase converts LPA into phosphatidic acid (1,2-diacyl-sn-glycerol 3-phosphate) by esterifying an acyl-group to the sn-2 position of the glycerol backbone. Next, magnesium-dependent phosphatidate phosphatase catalyzes the conversion of phosphatidic acid into diacylglycerol. Last, the enzyme diacylglycerol O-acyltransferase synthesizes triacylglycerol from diacylglycerol and a fatty acyl-CoA.

## Reactions and transport
1. NADH + Dihydroxyacetone phosphate + Hydrogen Ion => NAD + Glycerol 3-phosphate; catalyst: Glycerol-3-phosphate dehydrogenase [NAD(+)], cytoplasmic (GPD1)
2. Octanoyl-CoA + Glycerol 3-phosphate => Coenzyme A + LPA(8:0/0:0); catalyst: Dihydroxyacetone phosphate acyltransferase (GNPAT)
3. Transport: LPA(8:0/0:0) [Mitochondrial Outer Membrane] => LPA(8:0/0:0) [Endoplasmic Reticulum Membrane]
4. LPA(8:0/0:0) + Tridecanoyl-CoA => Coenzyme A + PA(8:0/13:0); catalyst: 1-acyl-sn-glycerol-3-phosphate acyltransferase alpha (AGPAT1)
5. Water + PA(8:0/13:0) => DG(8:0/13:0/0:0) + Phosphate; catalyst: Lipin 1 (LPIN1)
6. DG(8:0/13:0/0:0) + Isooctadecanoyl-CoA => Coenzyme A + TG(8:0/13:0/i-18:0); catalyst: Diacylglycerol O-acyltransferase 1 (DGAT1)

## Linked pathways
Glycolysis via Dihydroxyacetone phosphate

## Proteins
Glycerol-3-phosphate dehydrogenase [NAD(+)], cytoplasmic (GPD1, Q5EA88); Dihydroxyacetone phosphate acyltransferase (GNPAT, A4IF87); Lipin 1 (LPIN1, E1BPE8); Diacylglycerol O-acyltransferase 1 (DGAT1, Q8MK44); 1-acyl-sn-glycerol-3-phosphate acyltransferase alpha (AGPAT1, Q95JH2)

## Metabolites
Coenzyme A; DG(8:0/13:0/0:0); Dihydroxyacetone phosphate; Glycerol 3-phosphate; Hydrogen Ion; Isooctadecanoyl-CoA; LPA(8:0/0:0); NAD; NADH; Octanoyl-CoA; PA(8:0/13:0); Phosphate; TG(8:0/13:0/i-18:0); Tridecanoyl-CoA; Water